KBase model GCF_900116045.1: Alternate Carbon Metabolism
Organism: Desulfovibrio piger
4 reactions and 2 genes.
The model file names no subsystems; reactions are grouped by the subsystem or pathway that their identifiers have in BiGG, VMH, KEGG or MetaCyc, so a group may be only a fragment of its pathway.

1. Acetyl-CoA:maltose O-acetyltransferase, EC 2.3.1.79
   Acetyl-CoA + Maltose -> CoA + Acetyl-maltose  (cytosol)
   Genes: DESPIGER_RS04345
   KEGG R06251

2. Glycolate oxidase
   Glycolate + Ubiquinone-8 <-> Glyoxalate + Ubiquinol-8  (cytosol)
   Genes: DESPIGER_RS10855

3. Glycolate oxidase
   Glycolate + Menaquinone 8 -> Glyoxalate + Menaquinol 8  (cytosol)
   Genes: DESPIGER_RS10855

4. Glycolate oxidase
   Glycolate + 2-Demethylmenaquinone 8 -> Glyoxalate + 2-Demethylmenaquinol 8  (cytosol)
   Genes: DESPIGER_RS10855